SRR9205822.asm1 (Gibbons-Lab/2021_microbiome_course_data): Nucleotide Metabolism
Organism: an organism or community that the file does not name
39 reactions and 16 genes.
The model file names no subsystems; reactions are grouped by the subsystem or pathway that their identifiers have in BiGG, VMH, KEGG or MetaCyc, so a group may be only a fragment of its pathway.

1. Adenylate kinase (Inorganic triphosphate), EC 2.7.4.3
   AMP + Inorganic triphosphate <=> ADP + Diphosphate  (cytosol)
   Genes: k141_40_9
   MetaNetX MNXR95451

2. Adenylate kinase (Inorganic triphosphate)
   AMP + Inorganic triphosphate <=> ADP + Diphosphate  (cytosol)
   Genes: k141_40_9

3. NCAIR synthetase and NCAIR mutase
   5-amino-1-(5-phospho-D-ribosyl)imidazole + ATP + Bicarbonate => 5-amino-1-(5-phospho-D-ribosyl)imidazole-4-carboxylate + ADP + H+ + Phosphate  (cytosol)
   Genes: k141_62_45

4. Aspartate carbamoyltransferase
   L-Aspartate + Carbamoyl phosphate => N-Carbamoyl-L-aspartate + H+ + Phosphate  (cytosol)
   Genes: k141_11_122

5. ATP pyridoxal 5'-phosphotransferase
   ATP + Pyridoxamine => ADP + Pyridoxamine 5'-phosphate + H+  (cytosol)
   Genes: k141_11_77

6. DTTP cytidine 5'-phosphotransferase
   Cytidine + DTTP <=> CMP + DTDP + H+  (cytosol)
   Genes: k141_12_100

7. CMP deaminase, EC 3.5.4.12
   CMP + H2O + H+ => Ammonium + UMP  (cytosol)
   Genes: k141_40_148 or k141_71_198
   MetaNetX MNXR96803

8. CTP synthase  NH3, EC 6.3.4.2
   ATP + Ammonium + UTP => ADP + CTP + 2 H+ + Phosphate  (cytosol)
   Genes: k141_9_195
   Rhea 16597, 16598; KEGG R00571; MetaNetX MNXR96944

9. Cytidine kinase (ATP)
   ATP + Cytidine => ADP + CMP + H+  (cytosol)
   Genes: k141_12_100

10. Cytidine kinase (GTP)
   Cytidine + GTP => CMP + GDP + H+  (cytosol)
   Genes: k141_12_100

11. Cytidylate kinase (dCMP,dGTP)
   Cytidine + DGTP <=> CMP + DGDP + H+  (cytosol)
   Genes: k141_12_100

12. DATP cytidine 5'-phosphotransferase
   Cytidine + DATP => CMP + DADP + H+  (cytosol)
   Genes: k141_12_100

13. DATP uridine 5'-phosphotransferase
   DATP + Uridine => DADP + UMP + H+  (cytosol)
   Genes: k141_12_100

14. DCTP cytidine 5'-phosphotransferase
   Cytidine + DCTP => CMP + DCDP + H+  (cytosol)
   Genes: k141_12_100

15. DGTP uridine 5'-phosphotransferase
   DGTP + Uridine => DGDP + UMP + H+  (cytosol)
   Genes: k141_12_100

16. Dihydoorotic acid dehydrogenase NAD
   (S)-Dihydroorotate + NAD+ => H+ + NADH + Orotate  (cytosol)
   Genes: k141_9_26 and k141_9_27

17. DTTP uridine 5'-phosphotransferase
   DTTP + Uridine => DTDP + UMP + H+  (cytosol)
   Genes: k141_12_100

18. DUTP cytidine 5'-phosphotransferase
   Cytidine + DUTP => CMP + DUDP + H+  (cytosol)
   Genes: k141_12_100

19. DUTP uridine 5'-phosphotransferase
   DUTP + Uridine => DUDP + UMP + H+  (cytosol)
   Genes: k141_12_100

20. Glutamyl-tRNA synthetase
   ATP + L-Glutamate + TRNA (Glu) => AMP + L-Glutamyl-tRNA(Glu) + Diphosphate  (cytosol)
   Genes: k141_73_62

21. 5-Methylcytosine aminohydrolase, EC 3.5.4.1
   5-Methylcytosine + H2O + H+ => Ammonium + Thymine  (cytosol)
   Genes: k141_95_111
   Rhea 30759, 30760; KEGG R01411; MetaNetX MNXR101425

22. Purine-nucleoside phosphorylase (Adenosine)
   Adenosine + Phosphate <=> Adenine + Alpha-D-Ribose 1-phosphate  (cytosol)
   Genes: k141_96_21

23. Purine-nucleoside phosphorylase (Deoxyadenosine)
   Deoxyadenosine + Phosphate <=> 2-Deoxy-D-ribose 1-phosphate + Adenine  (cytosol)
   Genes: k141_96_21

24. Deoxyuridine phosphorylase
   Deoxyuridine + Phosphate <=> 2-Deoxy-D-ribose 1-phosphate + Uracil  (cytosol)
   Genes: k141_96_21

25. Purine-nucleoside phosphorylase (Deoxyguanosine)
   Deoxyguanosine + Phosphate <=> 2-Deoxy-D-ribose 1-phosphate + Guanine  (cytosol)
   Genes: k141_96_21

26. Purine-nucleoside phosphorylase (Deoxyinosine)
   Deoxyinosine + Phosphate <=> 2-Deoxy-D-ribose 1-phosphate + Hypoxanthine  (cytosol)
   Genes: k141_96_21

27. Purine-nucleoside phosphorylase (Inosine)
   Inosine + Phosphate <=> Hypoxanthine + Alpha-D-Ribose 1-phosphate  (cytosol)
   Genes: k141_96_21

28. Purine-nucleoside phosphorylase (Xanthosine)
   Phosphate + Xanthosine <=> Alpha-D-Ribose 1-phosphate + Xanthine  (cytosol)
   Genes: k141_96_21

29. Purine-nucleoside phosphorylase (Guanosine)
   Guanosine + Phosphate => Guanine + Alpha-D-Ribose 1-phosphate  (cytosol)
   Genes: k141_96_21

30. Thymidine kinase (ATP:thymidine)
   ATP + Thymidine => ADP + DTMP + H+  (cytosol)
   Genes: k141_95_149

31. UTP cytidine 5'-phosphotransferase
   Cytidine + UTP => CMP + UDP + H+  (cytosol)
   Genes: k141_12_100

32. DCTP uridine 5'-phosphotransferase
   DCTP + Uridine => DCDP + UMP + H+  (cytosol)
   Genes: k141_12_100

33. UTP uridine 5'-phosphotransferase
   Uridine + UTP => UDP + UMP + H+  (cytosol)
   Genes: k141_12_100

34. Uridine kinase (ATP:Uridine)
   ATP + Uridine => ADP + UMP + H+  (cytosol)
   Genes: k141_12_100

35. Uridine kinase (GTP:Uridine)
   GTP + Uridine => GDP + UMP + H+  (cytosol)
   Genes: k141_12_100

36. Uridine kinase (ITP:Uridine)
   ITP + Uridine => IDP + UMP + H+  (cytosol)
   Genes: k141_12_100

37. ITP cytidine 5'-phosphotransferase
   Cytidine + ITP => CMP + IDP + H+  (cytosol)
   Genes: k141_63_111

38. Deoxyuridine kinase (ATP:Deoxyuridine)
   ATP + Deoxyuridine => ADP + DUMP + H+  (cytosol)
   Genes: k141_95_149

39. 5'-nucleotidase (dUMP)
   DUMP + H2O => Deoxyuridine + Phosphate  (cytosol)
   Genes: k141_95_149 or k141_95_212

Genes: k141_40_9, k141_62_45, k141_11_122, k141_11_77, k141_12_100, k141_40_148, k141_71_198, k141_9_195, k141_9_26, k141_9_27, k141_95_149, k141_96_21, k141_73_62, k141_95_111, k141_95_212, k141_63_111